A KEGG organism pathway
Organism: Bacillus sp. WP8 (Prokaryotes > Bacteria > Bacilli > Bacillus)
Projected from a reference pathway through KEGG orthologs, so not all of it need apply to this organism.

[Reactions]
  Acrylamide => Acrylic acid. Acrylic acid + Ammonia <=> Acrylamide + H2O (R05551, EC 3.5.1.4). Catalysed by amidase: QR42_01460.
  3-Vinylcatechol => 2-Hydroxy-6-oxoocta-2,4,7-trienoate. 3-Vinylcatechol + Oxygen <=> 2-Hydroxy-6-oxoocta-2,4,7-trienoate (R05404, EC 1.13.11.2). Catalysed by catechol 2,3-dioxygenase: QR42_17685.
  2-Phenylacetamide => Phenylacetic acid. 2-Phenylacetamide + H2O <=> Phenylacetic acid + Ammonia (R02540, EC 3.5.1.4). Catalysed by amidase: QR42_01460.
  Phenylacetonitrile => Phenylacetic acid. Phenylacetonitrile + 2 H2O <=> Phenylacetic acid + Ammonia (R07855, EC 3.5.5.1). Catalysed by nitrilase: QR42_08830.

The pathway described above: Styrene degradation - Bacillus sp. WP8
KEGG pathway bacw00643
Class: Metabolism > Xenobiotics biodegradation and metabolism
